One subsystem of 1348662.3 (emmamglass/PATHGENN), a genome-scale metabolic model of Corynebacterium argentoratense DSM 44202: 18 reactions and 21 genes.
The model file names no subsystems; reactions are grouped by the subsystem or pathway that their identifiers have in BiGG, VMH, KEGG or MetaCyc, so a group may be only a fragment of its pathway.
Gene identifiers with a prefix, such as pba:PSEBR_a2756, appear to be sequence matches in KEGG and can belong to other species.

1. L-Arogenate hydro-lyase (decarboxylating), EC 4.2.1.51, 4.2.1.91
   Pretyrosine + H+ => L-Phenylalanine + H2O + CO2  (cytosol)
   Genes: pba:PSEBR_a2756 or caz:CARG_09310 or cun:Cul210932_2191

2. Shikimate 5-Dehydrogenase, EC 1.1.1.25, 1.1.1.282
   Shikimate + NADP <=> NADPH + H+ + 3-Dehydroshikimate  (cytosol)
   Genes: ptp:RCA23_c30470 or caz:CARG_05300

3. 3-DEHYDROQUINATE-DEHYDRATASE-RXN, EC 4.2.1.10
   5-Dehydroquinate <=> 3-Dehydroshikimate + H2O  (cytosol)
   Genes: caz:CARG_05275

4. ATP:shikimate 3-phosphotransferase, EC 2.7.1.71
   ATP + Shikimate <=> 3-phosphoshikimate + ADP + H+  (cytosol)
   Genes: caz:CARG_05285

5. 3-Phosphoshikimate 1-Carboxyvinyltransferase, EC 2.5.1.19
   Phosphoenolpyruvate + 3-phosphoshikimate => Phosphate + 5-O--1-Carboxyvinyl-3-phosphoshikimate  (cytosol)
   Genes: caz:CARG_01905

6. Chorismate Synthase, EC 4.2.3.5
   5-O--1-Carboxyvinyl-3-phosphoshikimate => Phosphate + Chorismate  (cytosol)
   Genes: caz:CARG_05290

7. ANS, EC 4.1.3.27
   L-Glutamine + Chorismate => Pyruvate + L-Glutamate + H+ + Anthranilate  (cytosol)
   Genes: caz:CARG_09590 or caz:CARG_09585

8. ANPRT, EC 2.4.2.18
   Anthranilate + PRPP => N-5-phosphoribosyl-anthranilate + PPi + H+  (cytosol)
   Genes: caz:CARG_09595 or daa:AKL17_1428

9. Pra Isomerase, EC 5.3.1.24
   N-5-phosphoribosyl-anthranilate <=> 1-(2-carboxyphenylamino)-1-deoxyribulose 5-phosphate  (cytosol)
   Genes: caz:CARG_09600

10. 1-(2-Carboxyphenylamino)-1-deoxy-D-ribulose-5-phosphate, EC 4.1.1.48
   1-(2-carboxyphenylamino)-1-deoxyribulose 5-phosphate + H+ => Indoleglycerol phosphate + H2O + CO2  (cytosol)
   Genes: caz:CARG_09600 or caz:CARG_06225

11. (1S,2R)-1-C-(Indol-3-Yl)Glycerol 3-Phosphate D-Glyceraldehyde-3-Phosphate-Lyase, EC 4.1.2.8, 4.2.1.20
   Indoleglycerol phosphate <=> indol + Glyceraldehyde3-phosphate  (cytosol)
   Genes: caz:CARG_09605 or caz:CARG_09610

12. L-Serine hydro-lyase (adding indoleglycerol-phosphate), EC 4.2.1.122, 4.2.1.20
   L-Serine + indol => L-Tryptophan + H2O  (cytosol)
   Genes: caz:CARG_09605 or caz:CARG_09610

13. Chorismate Pyruvate-Lyase (Amino-Accepting; Anthranilate-Forming), EC 4.1.3.27
   NH3 + Chorismate => H2O + Pyruvate + H+ + Anthranilate  (cytosol)
   Genes: caz:CARG_09590 or caz:CARG_09585

14. Chorismate Mutase, EC 5.4.99.5
   Chorismate => Prephenate  (cytosol)
   Genes: caz:CARG_02750

15. Prephenate Dehydratase, EC 4.2.1.51, 4.2.1.91
   Prephenate + H+ => Phenylpyruvate + H2O + CO2  (cytosol)
   Genes: pba:PSEBR_a2756 or caz:CARG_09310 or cun:Cul210932_2191

16. Prephenate Dehydrogenase, EC 1.3.1.12
   NAD + Prephenate => NADH + CO2 + p-hydroxyphenylpyruvate  (cytosol)
   Genes: caz:CARG_00395

17. Dahpsyn-Rxn.N, EC 2.5.1.54, 4.1.2.15
   H2O + Phosphoenolpyruvate + D-Erythrose4-phosphate => Phosphate + DAHP  (cytosol)
   Genes: caz:CARG_06745

18. 3-Dehydroquinate-Synthase-Rxn.D, EC 4.2.3.4
   DAHP => 5-Dehydroquinate + Phosphate  (cytosol)
   Genes: caz:CARG_05280

Subsystem: Phenylalanine, tyrosine and tryptophan biosynthesis